SRR9222002.asm1 (Gibbons-Lab/2021_microbiome_course_data): Inositol phosphate metabolism
Organism: an organism or community that the file does not name
3 reactions and 2 genes.
The model file names no subsystems; reactions are grouped by the subsystem or pathway that their identifiers have in BiGG, VMH, KEGG or MetaCyc, so a group may be only a fragment of its pathway.

1. Myo Inositol 1 phosphate synthase (MI1PS), EC 5.5.1.4
   D-Glucose 6-phosphate → 1D-myo-Inositol 1-phosphate  (cytosol)
   MetaNetX MNXR101571

2. 1D-myo-inositol-3-phosphate lyase (isomerizing) (MI3PS), EC 5.5.1.4
   D-Glucose 6-phosphate ⇌ 1D-myo-Inositol 3-phosphate  (cytosol)
   Rhea 10716, 10717; KEGG R07324; MetaNetX MNXR101575

3. 1D-myo-Inositol 3-phosphate phosphohydrolase (MI3PP), EC 3.1.3.25
   H2O + 1D-myo-Inositol 3-phosphate → Myo-Inositol + Phosphate  (cytosol)
   Genes: k141_20_93 or k141_54_37
   Rhea 30739, 30740; KEGG R01187; MetaNetX MNXR101574

Genes: k141_20_93, k141_54_37